Amino acid metabolism: Valine, Leucine and Isoleucine biosynthesis in an organism or community that the file does not name
Subsystem of SRR9220303.asm1 (Gibbons-Lab/2021_microbiome_course_data), a genome-scale metabolic model of an organism or community that the file does not name. It holds 3 reactions and 3 genes.
The model file names no subsystems; reactions are grouped by the subsystem or pathway that their identifiers have in BiGG, VMH, KEGG or MetaCyc, so a group may be only a fragment of its pathway.

- 2-(alpha-Hydroxyethyl)thiamine diphosphate + Pyruvate -> (S)-2-Acetolactate + Thiamine diphosphate in the cytosol. Acetolactate synthase (step 2), encoded by k141_20_128 or k141_20_129.
- (S)-2-Aceto-2-hydroxybutanoate -> (R)-3-Hydroxy-3-methyl-2-oxopentanoate in the cytosol. Ketol-acid reductoisomerase, encoded by k141_39_10.
- (R)-3-Hydroxy-3-methyl-2-oxopentanoate + H+ + NADPH -> (R)-2,3-Dihydroxy-3-methylpentanoate + NADP+ in the cytosol. Ketol-acid reductoisomerase, (R)-2,3-Dihydroxy-3-methylpentanoate forming, encoded by k141_39_10.